One subsystem of AGORA2 Escherichia coli B799, a genome-scale metabolic model of Escherichia coli B799, version 2.01: 185 reactions and 4 genes.

1. 1-hydroxy S-ibuprofen beta-glucuronidase
   1-hydroxy S-ibuprofen-glucuronide + H2O -> 1-hydroxy S-ibuprofen + D-glucuronate + H+  (cytosol)
   Genes: 550682.3.77_56.peg

2. 1-OH-midazolam-glucuronide beta-glucuronidase
   1-OH-midazolam-glucuronide + H2O -> 1-OH-midazolam + D-glucuronate  (cytosol)
   Genes: 550682.3.77_56.peg

3. 2-hydroxy-atorvastatin-acyl-glucuronide beta-glucuronidase
   2-hydroxy-atorvastatin-acyl-glucuronide + H2O -> 2-hydroxy-atorvastatin-acid / ortho-hydroxy-atorvastatin acid + D-glucuronate + H+  (cytosol)
   Genes: 550682.3.77_56.peg

4. 2-hydroxy-atorvastatin-lactone-glucuronide beta-glucuronidase
   2-hydroxy-atorvastatin-lactone-glucuronide + H2O -> 2-hydroxy-atorvastatin-lactone / ortho-hydroxy-atorvastatin lactone + D-glucuronate  (cytosol)
   Genes: 550682.3.77_56.peg

5. 2-hydroxy-S-ibuprofen beta-glucuronidase
   2-hydroxy S-ibuprofen-glucuronide + H2O -> 2-hydroxy-S-ibuprofen + D-glucuronate + H+  (cytosol)
   Genes: 550682.3.77_56.peg

6. 2-Hydroxy Carbamazepine Glucuronide beta-glucuronidase
   2-Hydroxy Carbamazepine Glucuronide + H2O -> 2-Hydroxycarbamazepine + D-glucuronate  (cytosol)
   Genes: 550682.3.77_56.peg

7. 2-Hydroxymetronidazole Glucuronide beta-glucuronidase
   2-Hydroxymetronidazole Glucuronide + H2O -> 2-Hydroxymetronidazole + D-glucuronate  (cytosol)
   Genes: 550682.3.77_56.peg

8. 3-hydroxy S-ibuprofen beta-glucuronidase
   3-hydroxy S-ibuprofen-glucuronide + H2O -> 3-hydroxy S-ibuprofen + D-glucuronate + H+  (cytosol)
   Genes: 550682.3.77_56.peg

9. 3-Hydroxy Carbamazepine Glucuronide beta-glucuronidase
   3-Hydroxy Carbamazepine Glucuronide + H2O -> 3-Hydroxycarbamazepine + D-glucuronate  (cytosol)
   Genes: 550682.3.77_56.peg

10. 3-Hydroxydesloratadine Glucuronide beta-glucuronidase
   3-Hydroxydesloratadine Glucuronide + H2O -> 3-Hydroxydesloratadine + D-glucuronate  (cytosol)
   Genes: 550682.3.77_56.peg

11. 3-Hydroxy N-Desethylamiodarone Glucuronide (3-Hydroxy_MDEA_Glc) (M15) beta-glucuronidase
   3-Hydroxy N-Desethylamiodarone Glucuronide (3-Hydroxy_MDEA_Glc) (M15) + H2O -> 3-Hydroxy N-Desethylamiodarone (3-Hydroxy_MDEA) (M8) + D-glucuronate  (cytosol)
   Genes: 550682.3.77_56.peg

12. 3-Hydroxymorphinan O-Glucuronide beta-glucuronidase
   3-Hydroxymorphinan O-Glucuronide + H2O -> 3-Hydroxymorphinan + D-glucuronate  (cytosol)
   Genes: 550682.3.77_56.peg

13. 4-Dehydroxytempol 1-O-Glucuronide beta-glucuronidase
   4-Dehydroxytempol 1-O-Glucuronide + H2O -> 4-Dehydroxytempol + D-glucuronate + H+  (cytosol)
   Genes: 550682.3.77_56.peg

14. 4-OH-midazolam-glucuronide beta-glucuronidase
   4-OH-midazolam-glucuronide + H2O -> 4-OH-midazolam + D-glucuronate  (cytosol)
   Genes: 550682.3.77_56.peg

15. 4-Hydroxydiclofenac Glucuronide beta-glucuronidase
   4-Hydroxydiclofenac Glucuronide + H2O -> 4-Hydroxydiclofenac + D-glucuronate + H+  (cytosol)
   Genes: 550682.3.77_56.peg

16. 4-Hydroxybenzyl Ketoprofen Glucuronide beta-glucuronidase
   4-Hydroxybenzyl Ketoprofen Glucuronide + H2O -> 4-Hydroxybenzyl Ketoprofen + D-glucuronate + H+  (cytosol)
   Genes: 550682.3.77_56.peg

17. 4-Hydroxy Levamisole Glucuronide beta-glucuronidase
   4-Hydroxy Levamisole Glucuronide + H2O -> 4-Hydroxy Levamisole (M1) + D-glucuronate  (cytosol)
   Genes: 550682.3.77_56.peg

18. 4-Hydroxymethamphetamine Glucuronide beta-glucuronidase
   4-Hydroxymethamphetamine Glucuronide + H2O -> 4-Hydroxymethamphetamine + D-glucuronate + H+  (cytosol)
   Genes: 550682.3.77_56.peg

19. 4-Hydroxypropranolol Glucuronide beta-glucuronidase
   4-Hydroxypropranolol Glucuronide + H2O -> 4-Hydroxypropanolol + D-glucuronate  (cytosol)
   Genes: 550682.3.77_56.peg

20. 4-Hydroxy Triazolam Glucuronide beta-glucuronidase
   4-Hydroxy Triazolam Glucuronide + H2O -> 4-Hydroxytriazolam + D-glucuronate  (cytosol)
   Genes: 550682.3.77_56.peg

21. 4-Hydroxyvoriconazole Glucuronide beta-glucuronidase
   4-Hydroxyvoriconazole Glucuronide + H2O -> 4-Hydroxyvoriconazole + D-glucuronate + H+  (cytosol)
   Genes: 550682.3.77_56.peg

22. Dihydrouracil Dehydrogenase (NADP) (5,6-dihydro-fluorouracil)
   5,6-Dihydro-5-fluorouracil + NADP+ <-> 5-Fluorouracil + H+ + NADPH  (cytosol)
   Genes: 550682.3.695_36.peg

23. 5-hydroxy-fluvastatin-glucuronide beta-glucuronidase
   5-hydroxy-fluvastatin-glucuronide + H2O -> 5-hydroxy-fluvastatin + D-glucuronate  (cytosol)
   Genes: 550682.3.77_56.peg

24. 5-Hydroxy-Sulfapyridine-O-Glucuronide beta-glucuronidase
   5-Hydroxy-Sulfapyridine-O-Glucuronide + H2O -> 5-Hydroxy-Sulfapyridine + D-glucuronate + H+  (cytosol)
   Genes: 550682.3.77_56.peg

25. 6-beta-OH-gliclazide-glucuronide beta-glucuronidase
   6-beta-OH-gliclazide-glucuronide + H2O -> 6-beta-OH-gliclazide + D-glucuronate  (cytosol)
   Genes: 550682.3.77_56.peg

26. 6-hydroxy-fluvastatin-glucuronide beta-glucuronidase
   6-hydroxy-fluvastatin-glucuronide + H2O -> 6-hydroxy-fluvastatin + D-glucuronate  (cytosol)
   Genes: 550682.3.77_56.peg

27. 7-beta-OH-gliclazide beta-glucuronidase
   7-beta-OH-gliclazide-glucuronide + H2O -> 7-beta-OH-gliclazide + D-glucuronate  (cytosol)
   Genes: 550682.3.77_56.peg

28. 7-hydroxy-Efavirenz Glucuronide beta-glucuronidase
   7-hydroxy-Efavirenz Glucuronide + H2O -> 7-hydroxy-Efavirenz + D-glucuronate + H+  (cytosol)
   Genes: 550682.3.77_56.peg

29. 8 14-Dihydroxyefavirenz Glucuronide beta-glucuronidase
   8,14-Dihydroxyefavirenz Glucuronide + H2O -> 8,14-Dihydroxyefavirenz + D-glucuronate + H+  (cytosol)
   Genes: 550682.3.77_56.peg

30. 8-hydroxy-Efavirenz Glucuronide beta-glucuronidase
   8-hydroxy-Efavirenz Glucuronide + H2O -> 8-hydroxy-Efavirenz + D-glucuronate + H+  (cytosol)
   Genes: 550682.3.77_56.peg

31. 5-aminosalicylic acid acetylation
   5-Aminosalicylic Acid (Mesalamine) + Acetyl-CoA -> N-Acetyl-5-Aminosalicylic Acid + CoA  (cytosol)
   Genes: 550682.3.5064_48.peg

32. Acetaminophen glucuronide beta-glucuronidase
   Acetaminophen glucuronide + H2O -> acetaminophen/ paracetamol + D-glucuronate  (cytosol)
   Genes: 550682.3.77_56.peg

33. Acetaminophen Glucuronide beta-glucuronidase
   Acetaminophen Glucuronide + H2O -> acetaminophen/ paracetamol + D-glucuronate  (cytosol)
   Genes: 550682.3.77_56.peg

34. Acetyl 4-Aminobenzoylglycine Glucuronide beta-glucuronidase
   Acetyl 4-Aminobenzoylglycine Glucuronide + H2O -> Acetyl 4-Aminobenzoylglycine + D-glucuronate  (cytosol)
   Genes: 550682.3.77_56.peg

35. Glycerone Phosphate Phosphohydrolase (Fostamatinib), periplasmatic
   O2 [periplasm] + R788 (Fostamatinib) [periplasm] -> CO2 [periplasm] + H+ [cytosol] + phosphate [cytosol] + R406 [periplasm]

36. 4-Hydroxyalprazolam Glucuronide beta-glucuronidase
   4-Hydroxyalprazolam Glucuronide + H2O -> 4-Hydroxyalprazolam + D-glucuronate  (cytosol)
   Genes: 550682.3.77_56.peg

37. Alpha-Hydroxyalprazolam Glucuronide beta-glucuronidase
   Alpha-Hydroxyalprazolam Glucuronide + H2O -> Alpha-Hydroxyalprazolam + D-glucuronate  (cytosol)
   Genes: 550682.3.77_56.peg

38. Desmethylalfentanil Glucuronide (AM14 Glucuronide) beta-glucuronidase
   Desmethylalfentanil Glucuronide (AM14 Glucuronide) + H2O -> Desmethylalfentanil (AM14) + D-glucuronate + H+  (cytosol)
   Genes: 550682.3.77_56.peg

39. AM1c-glucuronide (cyclosporine) beta-glucuronidase
   AM1c-glucuronide (cyclosporine) + H2O -> AM1c (cyclosporine) + D-glucuronate  (cytosol)
   Genes: 550682.3.77_56.peg

40. N-(4-Hydroxyphenyl)Propanamide Glucuronide (AM5 Glucuronide) beta-glucuronidase
   N-(4-Hydroxyphenyl)Propanamide Glucuronide (AM5 Glucuronide) + H2O -> N-(4-Hydroxyphenyl)Propanamide (AM5) + D-glucuronate + H+  (cytosol)
   Genes: 550682.3.77_56.peg

41. Desmethylnoralfentanil Glucuronide (AM6 Glucuronide) beta-glucuronidase
   Desmethylnoralfentanil Glucuronide (AM6 Glucuronide) + H2O -> Desmethylnoralfentanil (AM6) + D-glucuronate + H+  (cytosol)
   Genes: 550682.3.77_56.peg

42. Carboxylamiodarone Glucuronide (M19) beta-glucuronidase
   Carboxylamiodarone Glucuronide (M19) + H2O -> Carboxylamiodarone (M12) + D-glucuronate + H+  (cytosol)
   Genes: 550682.3.77_56.peg

43. Amiodarone Glucuronide (M16) beta-glucuronidase
   Amiodarone Glucuronide (M16) + H2O -> Amiodarone + D-glucuronate + H+  (cytosol)
   Genes: 550682.3.77_56.peg

44. Amantadine M6 Glucuronide beta-glucuronidase
   Amantadine M6 Glucuronide + H2O -> Oxidation Product Of M3 M6 + D-glucuronate  (cytosol)
   Genes: 550682.3.77_56.peg

45. 4-Aminobenzoylglycine Glucuronide beta-glucuronidase
   4-Aminobenzoylglycine Glucuronide + H2O -> 4-Aminobenzoylglycine + D-glucuronate  (cytosol)
   Genes: 550682.3.77_56.peg

46. atorvastatin-acyl-glucuronide / G2 beta-glucuronidase
   atorvastatin-acyl-glucuronide / G2 -> atorvastatin-lactone + D-glucuronate  (cytosol)
   Genes: 550682.3.77_56.peg

47. atorvastatin-ether-glucuronide -G1 beta-glucuronidase
   atorvastatin-ether-glucuronide -G1 + 2 H2O -> atorvastatin-acid + 2 D-glucuronate  (cytosol)
   Genes: 550682.3.77_56.peg

48. atorvastatin-lactone-ether-glucuronide / G3 beta-glucuronidase
   atorvastatin-lactone-ether-glucuronide / G3 + H2O -> atorvastatin-lactone + D-glucuronate  (cytosol)
   Genes: 550682.3.77_56.peg

49. Bis-(P-Hydroxy-Phenyl)-Pyridyl-2-Methane Glucuronide beta-glucuronidase
   Bis-(P-Hydroxy-Phenyl)-Pyridyl-2-Methane Glucuronide + H2O -> (Bis-(P-Hydroxyphenyl)-Pyridyl-2-Methane + D-glucuronate + H+  (cytosol)
   Genes: 550682.3.77_56.peg

50. BILR M10 beta-glucuronidase
   BILR M10 + H2O -> BILR 355 + D-glucuronate + H+  (cytosol)
   Genes: 550682.3.77_56.peg

51. BILR M12 beta-glucuronidase
   BILR M12 + H2O -> BILR M7 + D-glucuronate + H+  (cytosol)
   Genes: 550682.3.77_56.peg

52. BILR M15 beta-glucuronidase
   BILR M15 + H2O -> BILR M14 + D-glucuronate + H+  (cytosol)
   Genes: 550682.3.77_56.peg

53. BILR M16 beta-glucuronidase
   BILR M16 + H2O -> BILR 355 + D-glucuronate + H+  (cytosol)
   Genes: 550682.3.77_56.peg

54. Bosentan Glucuronide beta-glucuronidase
   Bosentan Glucuronide + H2O -> Bosentan + D-glucuronate + H+  (cytosol)
   Genes: 550682.3.77_56.peg

55. Benzoic Acid Glucuronide beta-glucuronidase
   Benzoic Acid Glucuronide + H2O -> benzoate + D-glucuronate + H+  (cytosol)
   Genes: 550682.3.77_56.peg

56. Chloramphenicol Microbiota nitroreduction, periplasmatic
   Chloramphenicol [periplasm] + H+ [cytosol] + NADPH [cytosol] <-> H2O [cytosol] + NADP+ [cytosol] + Nitrosochloramphenicol [periplasm]

57. S-carboxy ibuprofen beta-glucuronidase
   S-carboxy ibuprofen glucuronide + H2O -> S-carboxy ibuprofen + D-glucuronate + H+  (cytosol)
   Genes: 550682.3.77_56.peg

58. Carbamazepine Glucuronide beta-glucuronidase
   Carbamazepine Glucuronide + H2O -> Carbamazepine + D-glucuronate  (cytosol)
   Genes: 550682.3.77_56.peg

59. Cytochrome Cbb3 oxidase (Ubiquinol), periplasmatic
   4 H+ [cytosol] + 0.5 O2 [cytosol] + Ubiquinol-8 [cytosol] -> H2O [cytosol] + 4 H+ [periplasm] + Ubiquinone-8 [cytosol]

60. CD6168 Glucuronide beta-glucuronidase
   CD6168 Glucuronide + H2O -> CD6168 + D-glucuronate + 2 H+  (cytosol)
   Genes: 550682.3.77_56.peg

61. Chloramphenicol 3-Glucuronide beta-glucuronidase
   Chloramphenicol 3-Glucuronide + H2O -> Chloramphenicol + D-glucuronate  (cytosol)
   Genes: 550682.3.77_56.peg

62. Carboxycelecoxib Glucuronide beta-glucuronidase
   Carboxycelecoxib Glucuronide + H2O -> Carboxycelecoxib + D-glucuronate + H+  (cytosol)
   Genes: 550682.3.77_56.peg

63. Celecoxib Glucuronide beta-glucuronidase
   Celecoxib Glucuronide + H2O -> Celecoxib + D-glucuronate  (cytosol)
   Genes: 550682.3.77_56.peg

64. Clopidogrel Acyl-Beta-D-Glucuronide beta-glucuronidase
   Clopidogrel Acyl-Beta-D-Glucuronide + H2O -> Clopidogrel Carboxylic Acid + D-glucuronate  (cytosol)
   Genes: 550682.3.77_56.peg

65. cerivastatin-M1-glucuronide beta-glucuronidase
   cerivastatin-M1-glucuronide + H2O -> cerivastatin-M1 + D-glucuronate  (cytosol)
   Genes: 550682.3.77_56.peg

66. cerivastatin-M23-glucuronide beta-glucuronidase
   cerivastatin-M23-glucuronide + H2O -> cerivastatin-M23 + D-glucuronate  (cytosol)
   Genes: 550682.3.77_56.peg

67. Clonazepam Microbiota nitroreduction, periplasmatic
   Clonazepam [periplasm] + 3 H+ [cytosol] + 3 NADPH [cytosol] <-> 7-Aminoclonazepam [periplasm] + 2 H2O [cytosol] + 3 NADP+ [cytosol]

68. Deaminated Amiodarone Glucuronide (M14) beta-glucuronidase
   Deaminated Amiodarone Glucuronide (M14) + H2O -> Deaminated Amiodarone (M5) + D-glucuronate  (cytosol)
   Genes: 550682.3.77_56.peg

69. Diclofenac Acyl Glucuronide beta-glucuronidase
   Diclofenac Acyl Glucuronide + H2O -> Diclofenac + D-glucuronate + H+  (cytosol)
   Genes: 550682.3.77_56.peg

70. Di-N-Desethylamiodarone Glucuronide Conjugate (DDEA_Glc) beta-glucuronidase
   Di-N-Desethylamiodarone Glucuronide Conjugate (DDEA_Glc) + H2O -> Di-N-Desethylamiodarone (DDEA) + D-glucuronate  (cytosol)
   Genes: 550682.3.77_56.peg

71. Desmethylastemozole Glucuronide beta-glucuronidase
   Desmethylastemozole Glucuronide + H2O -> Desmethylastemizole + D-glucuronate  (cytosol)
   Genes: 550682.3.77_56.peg

72. Digoxin 16-Glucuronide beta-glucuronidase
   Digoxin 16-Glucuronide + H2O -> Digoxin + D-glucuronate + H+  (cytosol)
   Genes: 550682.3.77_56.peg

73. Deleobuvir Glucuronide beta-glucuronidase
   Deleobuvir Glucuronide + H2O -> Deleobuvir + D-glucuronate + 2 H+  (cytosol)
   Genes: 550682.3.77_56.peg

74. Donepezil Metabolite M11 beta-glucuronidase
   Donepezil Metabolite M11 + H2O -> 6-O-Desmethyldonepezil + D-glucuronate  (cytosol)
   Genes: 550682.3.77_56.peg

75. Donepezil Metabolite M12 beta-glucuronidase
   Donepezil Metabolite M12 + H2O -> 5-O-Desmethyl Donepezil + D-glucuronate  (cytosol)
   Genes: 550682.3.77_56.peg

76. Donepezil Metabolite M13 beta-glucuronidase
   Donepezil Metabolite M13 + H2O -> Donepezil Metabolite M9 + D-glucuronate  (cytosol)
   Genes: 550682.3.77_56.peg

77. Donepezil Metabolite M14 beta-glucuronidase
   Donepezil Metabolite M14 + H2O -> Donepezil Metabolite M9 + D-glucuronate  (cytosol)
   Genes: 550682.3.77_56.peg

78. Etravarine Dihydroxylated Glucuronide beta-glucuronidase
   Etravarine Dihydroxylated Glucuronide + H2O -> Etravarine Dihydroxylated (M4, M5, M6) + D-glucuronate + H+  (cytosol)
   Genes: 550682.3.77_56.peg

79. Dihydroxyvoriconazole Glucuronide beta-glucuronidase
   Dihydroxyvoriconazole Glucuronide + H2O -> Dihydroxyvoriconazole + D-glucuronate + H+  (cytosol)
   Genes: 550682.3.77_56.peg

80. Dextrorphan O-Glucuronide beta-glucuronidase
   Dextrorphan O-Glucuronide + H2O -> Dextrorphan + D-glucuronate + H+  (cytosol)
   Genes: 550682.3.77_56.peg

81. Efavirenz Glucuronide beta-glucuronidase
   Efavirenz Glucuronide + H2O -> Efavirenz + D-glucuronate + H+  (cytosol)
   Genes: 550682.3.77_56.peg

82. Eltrombopag Glucuronide (M2) beta-glucuronidase
   Eltrombopag Glucuronide (M2) + H2O -> Eltrombopag + D-glucuronate + H+  (cytosol)
   Genes: 550682.3.77_56.peg

83. Eltrombopag M4 (Glucuronide Conjugate) beta-glucuronidase
   Eltrombopag M4 (Glucuronide Conjugate) + H2O -> D-glucuronate + H+ + Sb_Y (Intermediate Of M4)  (cytosol)
   Genes: 550682.3.77_56.peg

84. Estradiol-17-glucuronide beta-glucuronidase
   17beta-estradiol 3-glucosiduronic acid + H2O -> Estradiol c + D-glucuronate + H+  (cytosol)
   Genes: 550682.3.77_56.peg

85. Estriol-16-glucuronide beta-glucuronidase
   16-Glucuronide-estriol + H2O -> Estriol c + D-glucuronate + H+  (cytosol)
   Genes: 550682.3.77_56.peg

86. Estrone-3-glucuronide beta-glucuronidase
   estrone 3-glucosiduronic acid + H2O -> Estrone cytosol + D-glucuronate + H+  (cytosol)
   Genes: 550682.3.77_56.peg

87. Ezetimibe Glucuronide beta-glucuronidase
   Ezetimibe Glucuronide + H2O -> Ezetimibe + D-glucuronate  (cytosol)
   Genes: 550682.3.77_56.peg

88. Cytosine Deaminase (5-Fluorocytosine)
   5-Fluorocytosine + H2O + H+ -> 5-Fluorouracil + Ammonium  (cytosol)
   Genes: 550682.3.4743.peg

89. Cytosine Deaminase (5-Fluorocytosine), periplasmatic
   5-Fluorocytosine + H2O + H+ -> 5-Fluorouracil + Ammonium  (periplasm)

90. fluvstatin-glucuronide beta-glucuronidase
   fluvstatin-glucuronide + H2O -> fluvastatin + D-glucuronate  (cytosol)
   Genes: 550682.3.77_56.peg

91. des-isopropyl-dihydro-fluvastatin-tetranor-glucuronide beta-glucuronidase
   des-isopropyl-dihydro-fluvastatin-tetranor-glucuronide + H2O -> des-isopropyl-dihydro-fluvastatin-tetranor + D-glucuronate  (cytosol)
   Genes: 550682.3.77_56.peg

92. Galantamine Glucuronide beta-glucuronidase
   Galantamine Glucuronide + H2O -> D-glucuronate + Galantamine  (cytosol)
   Genes: 550682.3.77_56.peg

93. Gemfibrozil 1-O-Beta-Glucuronide beta-glucuronidase
   Gemfibrozil 1-O-Beta-Glucuronide + H2O -> D-glucuronate + Gemfibrozil + H+  (cytosol)
   Genes: 550682.3.77_56.peg

94. M3 Glucuronide beta-glucuronidase
   M3 Glucuronide + H2O -> D-glucuronate + Gemfibrozil M3 (Benzoic Acid Metabolite) + H+  (cytosol)
   Genes: 550682.3.77_56.peg

95. M2 Glucuronide beta-glucuronidase
   M2 Glucuronide + H2O -> D-glucuronate + Gemfibrozil M2 (Benzyl Alcohol Metabolite) + H+  (cytosol)
   Genes: 550682.3.77_56.peg

96. M1 Glucuronide beta-glucuronidase
   M1 Glucuronide + H2O -> D-glucuronate + Gemfibrozil M1 (4-Ring Hydroxylated Metabolite) + H+  (cytosol)
   Genes: 550682.3.77_56.peg

97. glucuronide-thiomethyl-acetaminophen conjugate beta-glucuronidase
   glucuronide-thiomethyl-acetaminophen conjugate + H2O -> D-glucuronate + thiomethyl-conjugate-acetaminophen  (cytosol)
   Genes: 550682.3.77_56.peg

98. H+/K+ Gastric/Non-Gastric P-ATPase And ABC ATPase, periplasmatic, EC 3.6.3.10, 3.6.3.12
   ATP [cytosol] + H2O [cytosol] + potassium [periplasm] -> ADP [cytosol] + H+ [periplasm] + potassium [cytosol] + phosphate [cytosol]

99. Hesperetin 3 7-Diglucuronide beta-glucuronidase
   H2O + Hesperetin 3,7-Diglucuronide -> D-glucuronate + Hesperetin 7-O-Glucuronide (Aglycone Of Hesperidin)  (cytosol)
   Genes: 550682.3.77_56.peg

100. Hesperetin 7-O-Glucuronide (Aglycone Of Hesperidin) beta-glucuronidase
   H2O + Hesperetin 7-O-Glucuronide (Aglycone Of Hesperidin) -> D-glucuronate + Hesperetin  (cytosol)
   Genes: 550682.3.77_56.peg

101. Hesperetin 3 7-Diglucuronide beta-glucuronidase
   H2O + Hesperetin 3,7-Diglucuronide -> D-glucuronate + Hesperetin 3-O-Glucuronide (Aglycone Of Hesperidin)  (cytosol)
   Genes: 550682.3.77_56.peg

102. Hesperetin 3-O-Glucuronide (Aglycone Of Hesperidin) beta-glucuronidase
   H2O + Hesperetin 3-O-Glucuronide (Aglycone Of Hesperidin) -> D-glucuronate + Hesperetin  (cytosol)
   Genes: 550682.3.77_56.peg

103. Hesperetin 3-O-Glucuronide 7-Sulfate beta-glucuronidase
   H2O + Hesperetin 3-O-Glucuronide 7-Sulfate -> D-glucuronate + H+ + Hesperetin 7-O-Sulfate  (cytosol)
   Genes: 550682.3.77_56.peg

104. Hesperetin 7-O-Glucuronide 3-Sulfate beta-glucuronidase
   H2O + Hesperetin 7-O-Glucuronide 3-Sulfate -> D-glucuronate + H+ + Hesperetin 3-O-Sulfate  (cytosol)
   Genes: 550682.3.77_56.peg

105. ibuprofen acyl glucuronide beta-glucuronidase
   H2O + ibuprofen acyl glucuronide -> D-glucuronate + H+ + ibuprofen-S  (cytosol)
   Genes: 550682.3.77_56.peg

106. Indomethacin Glucuronide beta-glucuronidase
   H2O + Indomethacin Glucuronide -> D-glucuronate + H+ + Indomethacin  (cytosol)
   Genes: 550682.3.77_56.peg

107. Indanyl Glucuronide M1 beta-glucuronidase
   H2O + Indanyl Glucuronide M1 -> D-glucuronate + H+ + Indinavir  (cytosol)
   Genes: 550682.3.77_56.peg

108. 5-aminosalicylic acid acetylation
   Acetyl-CoA + Isoniazid <-> N-Acetylisoniazid + CoA  (cytosol)
   Genes: 550682.3.5064_48.peg

109. Isosorbide 5-Mononitrate 2-Beta-D-Glucuronide beta-glucuronidase
   H2O + Isosorbide 5-Mononitrate 2-Beta-D-Glucuronide -> D-glucuronate + Isosorbide 5-Mononitrate  (cytosol)
   Genes: 550682.3.77_56.peg

110. Ketoprofen Glucuronide beta-glucuronidase
   H2O + Ketoprofen Glucuronide -> D-glucuronate + H+ + Ketoprofen (2-(3-Benzoylphenyl)Propionic Acid)  (cytosol)
   Genes: 550682.3.77_56.peg

111. Losartan-N1-glucuronide beta-glucuronidase
   H2O + Losartan-N1-glucuronide -> D-glucuronate + H+ + Losartan  (cytosol)
   Genes: 550682.3.77_56.peg

112. Losartan-M4 (glucuronide derivative) beta-glucuronidase
   H2O + Losartan-M4 (glucuronide derivative) -> D-glucuronate + H+ + Losartan-E3174/ losartan-M6  (cytosol)
   Genes: 550682.3.77_56.peg

113. Losartan-N2-glucuronide / Losartan-M7 beta-glucuronidase
   H2O + Losartan-N2-glucuronide / Losartan-M7 -> D-glucuronate + H+ + Losartan  (cytosol)
   Genes: 550682.3.77_56.peg

114. Midazolam-glucuronide beta-glucuronidase
   H2O + Midazolam-Glucuronide -> D-glucuronate + H+ + Midazolam  (cytosol)
   Genes: 550682.3.77_56.peg

115. Midazolam Glucuronide beta-glucuronidase
   H2O + Midazolam Glucuronide -> D-glucuronate + Midazolam  (cytosol)
   Genes: 550682.3.77_56.peg

116. Misonidazole Glucuronide beta-glucuronidase
   H2O + Misonidazole Glucuronide -> D-glucuronate + Misonidazole  (cytosol)
   Genes: 550682.3.77_56.peg

117. Morphine 3-Glucuronide beta-glucuronidase
   H2O + Morphine 3-Glucuronide -> D-glucuronate + H+ + Morphine  (cytosol)
   Genes: 550682.3.77_56.peg

118. Morphine 6-Glucuronide beta-glucuronidase
   H2O + Morphine 6-Glucuronide -> D-glucuronate + H+ + Morphine  (cytosol)
   Genes: 550682.3.77_56.peg

119. Metronidazole Beta-D-Glucuronide beta-glucuronidase
   H2O + Metronidazole Beta-D-Glucuronide -> D-glucuronate + Metronidazole  (cytosol)
   Genes: 550682.3.77_56.peg

120. Nisoldipine (M5) Glucuronide beta-glucuronidase
   H2O + Nisoldipine (M5) Glucuronide -> D-glucuronate + H+ + Nisoldipine (M5)  (cytosol)
   Genes: 550682.3.77_56.peg

121. Norverapamil Glucuronide beta-glucuronidase
   H2O + H+ + Norverapamil Glucuronide -> D-glucuronate + Norverapamil  (cytosol)
   Genes: 550682.3.77_56.peg

122. beta-glucuronidase reaction product export Norverapamil, periplasmatic
   Norverapamil [cytosol] -> Norverapamil [periplasm]

123. Nitrazepam Microbiota nitroreduction, periplasmatic
   3 H+ [periplasm] + 3 NADPH [cytosol] + Nitrazepam, Benzalin, Neozepam [periplasm] <-> 7-Amino Nitrozepam [periplasm] + 2 H2O [periplasm] + 3 NADP+ [cytosol]

124. N-Hydroxylated Phenacetin Glucuronide beta-glucuronidase
   N-Hydroxylated Phenacetin Glucuronide + H2O -> N-Hydroxylated Phenacetin + D-glucuronate  (cytosol)
   Genes: 550682.3.77_56.peg

125. O-Desmethylepigalantamine Glucuronide beta-glucuronidase
   H2O + O-Desmethylepigalantamine Glucuronide -> D-glucuronate + O-Desmethylepigalantamine  (cytosol)
   Genes: 550682.3.77_56.peg

126. O-Desmethylgalantamine Glucuronide beta-glucuronidase
   H2O + O-Desmethylgalantamine Glucuronide -> D-glucuronate + O-Desmethylgalantamine  (cytosol)
   Genes: 550682.3.77_56.peg

127. Etravarine Monohydroxylated Glucuronide (M7) beta-glucuronidase
   H2O + Etravarine Monohydroxylated Glucuronide (M7) -> D-glucuronate + H+ + Etravarine Monohydroxylated (M1, M2, M3)  (cytosol)
   Genes: 550682.3.77_56.peg

128. Phenobarbital O-Glucuronide beta-glucuronidase
   H2O + Phenobarbital O-Glucuronide -> D-glucuronate + P-Hydroxyphenobarbital  (cytosol)
   Genes: 550682.3.77_56.peg

129. 3-(3-Hydroxyphenyl)Propionate Glucuronide beta-glucuronidase
   H2O + 3-(3-Hydroxyphenyl)Propionate Glucuronide -> D-glucuronate + p-hydroxyphenylpropionic acid  (cytosol)
   Genes: 550682.3.77_56.peg

130. Phenacetin Glucuronide beta-glucuronidase
   H2O + Phenacetin Glucuronide -> N-Hydroxylated Phenacetin + D-glucuronate  (cytosol)
   Genes: 550682.3.77_56.peg

131. Probenecid Acyl Beta-D-Glucuronide beta-glucuronidase
   H2O + Probenecid Acyl Beta-D-Glucuronide -> D-glucuronate + H+ + Probenecid  (cytosol)
   Genes: 550682.3.77_56.peg

132. Prontosil Glucuronide beta-glucuronidase
   H2O + Prontosil Glucuronide -> D-glucuronate + Prontosil  (cytosol)
   Genes: 550682.3.77_56.peg

133. Propranolol Glucuronide beta-glucuronidase
   H2O + Propranolol Glucuronide -> D-glucuronate + Propranolol  (cytosol)
   Genes: 550682.3.77_56.peg

134. Paroxetine Mii Glucuronide beta-glucuronidase
   H2O + Paroxetine Mii Glucuronide -> D-glucuronate + H+ + Paroxetine Mii  (cytosol)
   Genes: 550682.3.77_56.peg

135. Paroxetine Mi Glucuronide beta-glucuronidase
   H2O + Paroxetine Mi Glucuronide -> D-glucuronate + H+ + Paroxetine Mi  (cytosol)
   Genes: 550682.3.77_56.peg

136. pitavastatin-glucuronide beta-glucuronidase
   2 H2O + pitavastatin-glucuronide -> 2 D-glucuronate + 2 H+ + pitavastatin  (cytosol)
   Genes: 550682.3.77_56.peg

137. pravastatin glucuronide beta-glucuronidase
   H2O + pravastatin glucuronide -> D-glucuronate + pravastatin  (cytosol)
   Genes: 550682.3.77_56.peg

138. Lactam N-Glucuronide Of R406 beta-glucuronidase
   H2O + Lactam N-Glucuronide Of R406 -> D-glucuronate + H+ + R406  (cytosol)
   Genes: 550682.3.77_56.peg

139. Glucuronide R529 beta-glucuronidase
   H2O + Glucuronide R529 -> D-glucuronate + H+ + R529  (cytosol)
   Genes: 550682.3.77_56.peg

140. Regorafenib-glucuronide beta-glucuronidase
   H2O + regorafenib-N-ß-glucuronide -> D-glucuronate + H+ + Regorafenib  (cytosol)
   Genes: 550682.3.77_56.peg

141. Repaglinide Acyl-Beta-D-Glucuronide beta-glucuronidase
   H2O + Repaglinide Acyl-Beta-D-Glucuronide -> D-glucuronate + H+ + Repaglinide  (cytosol)
   Genes: 550682.3.77_56.peg

142. SKF 104557 Carbamyl Glucuronide beta-glucuronidase
   H2O + SKF 104557 Carbamyl Glucuronide -> CO2 + D-glucuronate + H+ + SKF 104557 (N-Despropyl Ropinirole)  (cytosol)
   Genes: 550682.3.77_56.peg

143. SKF 96990 Glucuronide beta-glucuronidase
   H2O + SKF 96990 Glucuronide -> D-glucuronate + SKF 96990  (cytosol)
   Genes: 550682.3.77_56.peg

144. SKF 89124 Glucuronide beta-glucuronidase
   H2O + SKF 89124 Glucuronide -> D-glucuronate + Hydroxy Ropinirole  (cytosol)
   Genes: 550682.3.77_56.peg

145. rosuvastatin-glucuronide beta-glucuronidase
   2 H2O + rosuvastatin-glucuronide -> 2 D-glucuronate + 2 H+ + rosuvastatin  (cytosol)
   Genes: 550682.3.77_56.peg

146. R-6-Hydroxywarfarin Glucuronate beta-glucuronidase
   R-6-Hydroxywarfarin Glucuronate + H2O -> R-6-Hydroxywarfarin + D-glucuronate + 2 H+  (cytosol)
   Genes: 550682.3.77_56.peg

147. R-7-Hydroxy Warfarin Glucuronate beta-glucuronidase
   R-7-Hydroxy Warfarin Glucuronate + H2O -> R-7-Hydroxywarfarin + D-glucuronate + 2 H+  (cytosol)
   Genes: 550682.3.77_56.peg

148. R-8-Hydroxywarfarin Glucuronate beta-glucuronidase
   R-8-Hydroxywarfarin Glucuronate + H2O -> R-8-Hydroxywarfarin + D-glucuronate + 2 H+  (cytosol)
   Genes: 550682.3.77_56.peg

149. SCH 488128 beta-glucuronidase
   H2O + SCH 488128 -> Ezetimibe + D-glucuronate  (cytosol)
   Genes: 550682.3.77_56.peg

150. SCH 57871 Glucuronide beta-glucuronidase
   H2O + SCH 57871 Glucuronide -> D-glucuronate + SCH 57871  (cytosol)
   Genes: 550682.3.77_56.peg

151. Selenate reductase (2-demethylmenaquinone), periplasmatic
   2-Demethylmenaquinol 8 [cytosol] + selenate [periplasm] -> 2-Demethylmenaquinone 8 [cytosol] + H2O [periplasm] + selenite [periplasm]

152. Selenate reductase (Menaquinol), periplasmatic
   Menaquinol 8 [cytosol] + selenate [periplasm] -> H2O [periplasm] + Menaquinone 8 [cytosol] + selenite [periplasm]

153. Nw 1689 Acyl Glucuronide beta-glucuronidase
   H2O + Nw 1689 Acyl Glucuronide -> D-glucuronate + H+ + Nw 1689 (N-Dealkylated Safinamide)  (cytosol)
   Genes: 550682.3.77_56.peg

154. Sulfathiazole Glucuronide beta-glucuronidase
   H2O + Sulfathiazole Glucuronide -> D-glucuronate + Sulfathiazole  (cytosol)
   Genes: 550682.3.77_56.peg

155. simvastatin-acyl-glucuronide beta-glucuronidase
   H2O + simvastatin-acyl-glucuronide -> D-glucuronate + H+ + simvastatin dihydroxy acid form  (cytosol)
   Genes: 550682.3.77_56.peg

156. 2-Sulfamoylacetylphenol Glucuronide beta-glucuronidase
   H2O + 2-Sulfamoylacetylphenol Glucuronide -> D-glucuronate + H+ + 2-Sulfamoylacetylphenol  (cytosol)
   Genes: 550682.3.77_56.peg

157. SN38 glucuronide beta-glucuronidase
   H2O + SN38 glucuronide -> D-glucuronate + H+ + SN-38  (cytosol)
   Genes: 550682.3.77_56.peg

158. Sulfinpyrazone Glucuronide beta-glucuronidase
   H2O + Sulfinpyrazone Glucuronide -> D-glucuronate + Sulfinpyrazone  (cytosol)
   Genes: 550682.3.77_56.peg

159. Sulfinpyrazone Sulfone Glucuronide beta-glucuronidase
   H2O + Sulfinpyrazone Sulfone Glucuronide -> D-glucuronate + Sulfinpyrazone Sulfone  (cytosol)
   Genes: 550682.3.77_56.peg

160. Sitagliptin M3 (Ether Glucuronide Conjugate Of A Hydroxylated Derivative) beta-glucuronidase
   H2O + Sitagliptin M3 (Ether Glucuronide Conjugate Of A Hydroxylated Derivative) -> D-glucuronate + Sitagliptin  (cytosol)
   Genes: 550682.3.77_56.peg

161. Sitagliptin M4 (N-Carbomyl Glucuronide Conjugate) beta-glucuronidase
   H2O + H+ + Sitagliptin M4 (N-Carbomyl Glucuronide Conjugate) -> CO2 + D-glucuronate + Sitagliptin  (cytosol)
   Genes: 550682.3.77_56.peg

162. S-4-Hydroxywarfarin Glucuronate beta-glucuronidase
   S-4-Hydroxywarfarin Glucuronate + H2O -> S-4-Hydroxywarfarin + D-glucuronate + 2 H+  (cytosol)
   Genes: 550682.3.77_56.peg

163. S-6-Hydroxywarfarin Glucuronate beta-glucuronidase
   S-6-Hydroxywarfarin Glucuronate + H2O -> S-6-Hydroxywarfarin + D-glucuronate + 2 H+  (cytosol)
   Genes: 550682.3.77_56.peg

164. N-(2-Methyl-3-Chlorophenyl)-Anthranilic Acid beta-glucuronidase
   H2O + N-(2-Methyl-3-Chlorophenyl)-Anthranilic Acid -> D-glucuronate + H+ + Tolfenamic Acid  (cytosol)
   Genes: 550682.3.77_56.peg

165. Troglitazone Glucuronide beta-glucuronidase
   H2O + Troglitazone Glucuronide -> D-glucuronate + Troglitazone  (cytosol)
   Genes: 550682.3.77_56.peg

166. NAD(P) transhydrogenase, periplasmatic, EC 1.6.1.1
   2 H+ [periplasm] + NADH [cytosol] + NADP+ [cytosol] -> 2 H+ [cytosol] + NAD+ [cytosol] + NADPH [cytosol]

167. N-(2-Hydroxymethyl-3-Chlorophenyl)-Anthranilic Acid beta-glucuronidase
   H2O + N-(2-Hydroxymethyl-3-Chlorophenyl)-Anthranilic Acid -> D-glucuronate + H+ + Tolfenamic Acid 2  (cytosol)
   Genes: 550682.3.77_56.peg

168. N-(2-Hydroxymethyl-3-Chloro-4-Hydroxyphenyl)-Anthranilic Acid beta-glucuronidase
   H2O + N-(2-Hydroxymethyl-3-Chloro-4-Hydroxyphenyl)-Anthranilic Acid -> D-glucuronate + H+ + Tolfenamic Acid 2A  (cytosol)
   Genes: 550682.3.77_56.peg

169. N-(2-Formyl-3-Chlorophenyl) Anthranilic Acid beta-glucuronidase
   H2O + N-(2-Formyl-3-Chlorophenyl) Anthranilic Acid -> D-glucuronate + H+ + Tolfenamic Acid 3  (cytosol)
   Genes: 550682.3.77_56.peg

170. Tolfenamic Acid M4A beta-glucuronidase
   H2O + Tolfenamic Acid M4A -> D-glucuronate + H+ + Tolfenamic Acid 1A  (cytosol)
   Genes: 550682.3.77_56.peg

171. N-(2-Methyl-3- Chloro-4-Hydroxyphenyl)-Anthranilic Acid beta-glucuronidase
   H2O + N-(2-Methyl-3- Chloro-4-Hydroxyphenyl)-Anthranilic Acid -> D-glucuronate + H+ + Tolfenamic Acid 1A  (cytosol)
   Genes: 550682.3.77_56.peg

172. Tolfenamic Acid M5A beta-glucuronidase
   H2O + Tolfenamic Acid M5A -> D-glucuronate + Tolfenamic Acid 1B  (cytosol)
   Genes: 550682.3.77_56.peg

173. Tolfenamic Acid M5B beta-glucuronidase
   H2O + Tolfenamic Acid M5B -> D-glucuronate + N-(2-Methyl-3-Chloro-5-Hydroxyphenyl)-Anthranilic Acid  (cytosol)
   Genes: 550682.3.77_56.peg

174. N-(2-Methyl-3-Chloro-5-Hydroxyphenyl)-Anthranilic Acid beta-glucuronidase
   H2O + N-(2-Methyl-3-Chloro-5-Hydroxyphenyl)-Anthranilic Acid -> D-glucuronate + H+ + Tolfenamic Acid 1B  (cytosol)
   Genes: 550682.3.77_56.peg

175. N-(2-Carboxy-3-Chlorophenyl)-Anthranilic Acid beta-glucuronidase
   H2O + N-(2-Carboxy-3-Chlorophenyl)-Anthranilic Acid -> D-glucuronate + H+ + Tolfenamic Acid 4  (cytosol)
   Genes: 550682.3.77_56.peg

176. N-(2-Methyl-3-Chloro-4-Metoxyphenyl)-Anthranilic Acid beta-glucuronidase
   H2O + N-(2-Methyl-3-Chloro-4-Metoxyphenyl)-Anthranilic Acid -> D-glucuronate + H+ + Tolfenamic Acid 1X  (cytosol)
   Genes: 550682.3.77_56.peg

177. Telmisartan Glucuronide beta-glucuronidase
   H2O + Telmisartan Glucuronide -> D-glucuronate + H+ + Telmisartan  (cytosol)
   Genes: 550682.3.77_56.peg

178. Tolcapone N-Acetyl Amino Glucuronide beta-glucuronidase
   H2O + Tolcapone N-Acetyl Amino Glucuronide -> D-glucuronate + Tolcapone N-Acetyl Amino Metabolite  (cytosol)
   Genes: 550682.3.77_56.peg

179. Tolcapone Amine Glucuronide beta-glucuronidase
   H2O + Tolcapone Amine Glucuronide -> D-glucuronate + Tolcapone Amine Derivative  (cytosol)
   Genes: 550682.3.77_56.peg

180. Tolcapone 3-Beta-D-Glucuronide beta-glucuronidase
   H2O + Tolcapone 3-Beta-D-Glucuronide -> D-glucuronate + Tolcapone  (cytosol)
   Genes: 550682.3.77_56.peg

181. Tempol 1-O-Glucuronide And 4-O-Glucoside beta-glucuronidase
   H2O + Tempol 1-O-Glucuronide And 4-O-Glucoside -> D-glucuronate + H+ + Tempol 4-O-Glucoside  (cytosol)
   Genes: 550682.3.77_56.peg

182. Tempol 4-O-Glucuronide beta-glucuronidase
   H2O + Tempol 4-O-Glucuronide -> D-glucuronate + H+ + Tempol Hydroxylamine  (cytosol)
   Genes: 550682.3.77_56.peg

183. thiomethyl-sulphoxide-acetaminophen-glucuronide beta-glucuronidase
   H2O + thiomethyl-sulphoxide-acetaminophen-glucuronide -> D-glucuronate + thiomethyl-sulphoxide-conjugate-acetaminophen  (cytosol)
   Genes: 550682.3.77_56.peg

184. Eltrombopag M3 (Glucuronide Conjugate) beta-glucuronidase
   2 S-Adenosyl-L-homocysteine + Eltrombopag M3 (Glucuronide Conjugate) + 4 H+ + 2 NADH -> 2 S-Adenosyl-L-methionine + D-glucuronate + 2 NAD+ + Sb-611855 (Intermediate Of M3)  (cytosol)
   Genes: 550682.3.77_56.peg

185. glucuronide-conjugate of 3-methoxy-acetaminophen beta-glucuronidase
   S-Adenosyl-L-methionine + glucuronide-conjugate of 3-methoxy-acetaminophen + H2O -> 3-methoxy-acetaminophen + S-Adenosyl-L-homocysteine + D-glucuronate + H+  (cytosol)
   Genes: 550682.3.77_56.peg

Genes: 550682.3.77_56.peg, 550682.3.695_36.peg, 550682.3.5064_48.peg, 550682.3.4743.peg

Subsystem: Drug metabolism